Path2Models BMID000000141999: Biosynthesis of ansamycins
Organism: Pseudomonas stutzeri (strain A1501)
1 reaction and 1 gene.
The model assigns no subsystems; reactions are grouped by the KEGG pathway of their KEGG reaction, so a group may be only a fragment of its pathway. Arrows are two-way because the pipeline did not curate directions.

reaction | equation | compartment | EC | gene rule | PMID
sedoheptulose-7-phosphate:D-glyceraldehyde-3-phosphate glycolaldehydetransferase | sedoheptulose 7-phosphate(2-) + 1-deoxy-1-imino-D-erythrose 4-phosphate ⇌ 3-amino-3-deoxy-D-fructose 6-phosphate + D-ribose 5-phosphate | intracellular | 2.2.1.-, 2.2.1.1 | PST_3920 | -